Folate biosynthesis in Ligilactobacillus agilis
Subsystem of Lactobacillus agilis strain UMNLA2 (Tjmoutinho/Lactobacillus), a genome-scale metabolic model of Ligilactobacillus agilis. It holds 4 reactions and 3 genes.
The model file names no subsystems; reactions are grouped by the subsystem or pathway that their identifiers have in BiGG, VMH, KEGG or MetaCyc, so a group may be only a fragment of its pathway.

reaction | equation | compartment | EC | gene rule | PMID
2-amino-4-hydroxy-6-hydroxymethyl-7,8-dihydropteridine-diphosphate:4-aminobenzoate 2-amino-4-hydroxydihydropteridine-6-methenyltransferase | ABEE + 2-Amino-4-hydroxy-6-hydroxymethyl-7-8-dihydropteridinediphosphate → PPi + H+ + Dihydropteroate | cytosol | 2.5.1.15 | 1601_._15_._peg_._1758 or 1601_._15_._peg_._1759 | -
2-amino-4-hydroxy-6-hydroxymethyl-7,8-dihydropteridine:4-aminobenzoate 2-amino-4-hydroxydihydropteridine-6-methenyltransferase | ABEE + 6-hydroxymethyl dihydropterin ⇌ H2O + Dihydropteroate | cytosol | 2.5.1.15 | 1601_._15_._peg_._1758 or 1601_._15_._peg_._1759 | -
7,8-dihydropteroate:L-glutamate ligase (ADP-forming) | ATP + L-Glutamate + Dihydropteroate → ADP + Phosphate + H+ + Dihydrofolate | cytosol | 6.3.2.12, 6.3.2.17 | 1601_._15_._peg_._133 and 1601_._15_._peg_._133 | -
Tetrahydrofolate:L-glutamate gamma-ligase (ADP-forming) | ATP + L-Glutamate + Tetrahydrofolate → ADP + Phosphate + H+ + THF-L-glutamate | cytosol | 6.3.2.17 | 1601_._15_._peg_._133 and 1601_._15_._peg_._133 | -